unknown_taxon_SEED_model (freiburgermsu/CommScores): Glycolysis / Gluconeogenesis
Organism: an organism or community that the file does not name
20 reactions and 70 genes.
The model file names no subsystems; reactions are grouped by the subsystem or pathway that their identifiers have in BiGG, VMH, KEGG or MetaCyc, so a group may be only a fragment of its pathway.

- ATP + Oxaloacetate => ADP + CO2 + Phosphoenolpyruvate in the cytosol. ATP oxaloacetate carboxy lyase transphosphorylatingphosphoenolpyruvate forming (EC 4.1.1.49), encoded by EA_S1_assembly.RAST.CDS.3520 or EA_S1_assembly.RAST.CDS.3520_mRNA.
- ADP + Phosphoenolpyruvate + H+ => ATP + Pyruvate in the cytosol. ATP pyruvate 2 O phosphotransferase (EC 2.7.1.40), encoded by EA_S1_assembly.RAST.CDS.224 or EA_S1_assembly.RAST.CDS.224_mRNA or EA_S1_assembly.RAST.CDS.512 or EA_S1_assembly.RAST.CDS.512_mRNA.
- NAD + L-Lactate <=> NADH + Pyruvate + H+ in the cytosol. (S)-Lactate:NAD+ oxidoreductase (EC 1.1.1.27), encoded by (EA_S1_assembly.RAST.CDS.2713 or EA_S1_assembly.RAST.CDS.2713_mRNA or EA_S1_assembly.RAST.CDS.3908 or EA_S1_assembly.RAST.CDS.3908_mRNA) or EA_S1_assembly.RAST.CDS.3908.
- Pyruvate + TPP + H+ => CO2 + 2-Hydroxyethyl-ThPP in the cytosol. pyruvate thiamin diphosphate acetaldehydetransferase decarboxylating (EC 1.2.4.1, 2.2.1.6, 4.1.1.1), encoded by (EA_S1_assembly.RAST.CDS.1824 or EA_S1_assembly.RAST.CDS.1824_mRNA) or ((EA_S1_assembly.RAST.CDS.1199 or EA_S1_assembly.RAST.CDS.1199_mRNA) and EA_S1_assembly.RAST.CDS.992) or (EA_S1_assembly.RAST.CDS.1234 or EA_S1_assembly.RAST.CDS.1234_mRNA or EA_S1_assembly.RAST.CDS.4246 or EA_S1_assembly.RAST.CDS.4246_mRNA) or (EA_S1_assembly.RAST.CDS.1235 or EA_S1_assembly.RAST.CDS.1235_mRNA or EA_S1_assembly.RAST.CDS.4247 or EA_S1_assembly.RAST.CDS.4247_mRNA).
- Lipoamide + 2-Hydroxyethyl-ThPP => TPP + S-Acetyldihydrolipoamide in the cytosol. 2-(alpha-Hydroxyethyl)thiamine diphosphate:lipoamide (EC 1.2.4.1), encoded by EA_S1_assembly.RAST.CDS.1199 or EA_S1_assembly.RAST.CDS.1199_mRNA.
- CoA + S-Acetyldihydrolipoamide => Acetyl-CoA + Dihydrolipoamide in the cytosol. acetyl-CoA:enzyme N6-(dihydrolipoyl)lysine S-acetyltransferase (EC 2.3.1.12), encoded by EA_S1_assembly.RAST.CDS.1198 or EA_S1_assembly.RAST.CDS.1198_mRNA.
- 2-Hydroxyethyl-ThPP => TPP + Acetaldehyde in the cytosol. rxn00544 (EC 4.1.1.1), encoded by EA_S1_assembly.RAST.CDS.992.
- H2O + NAD + Acetaldehyde => NADH + Acetate + 2 H+ in the cytosol. Acetaldehyde:NAD+ oxidoreductase (EC 1.2.1.3, 1.2.1.5), encoded by EA_S1_assembly.RAST.CDS.2105 or EA_S1_assembly.RAST.CDS.2105_mRNA or EA_S1_assembly.RAST.CDS.2996 or EA_S1_assembly.RAST.CDS.2996_mRNA or EA_S1_assembly.RAST.CDS.3345 or EA_S1_assembly.RAST.CDS.3345_mRNA or EA_S1_assembly.RAST.CDS.4041 or EA_S1_assembly.RAST.CDS.4041_mRNA.
- ATP + CoA + Acetate => PPi + AMP + Acetyl-CoA + H+ in the cytosol. Acetate:CoA ligase (AMP-forming) (EC 6.2.1.1), encoded by EA_S1_assembly.RAST.CDS.4514 or EA_S1_assembly.RAST.CDS.4514_mRNA.
- NAD + Ethanol <=> NADH + H+ + Acetaldehyde in the cytosol. Ethanol:NAD+ oxidoreductase (EC 1.1.1.1, 1.1.1.71), encoded by EA_S1_assembly.RAST.CDS.1830 or EA_S1_assembly.RAST.CDS.1830_mRNA or EA_S1_assembly.RAST.CDS.1969 or EA_S1_assembly.RAST.CDS.1969_mRNA or EA_S1_assembly.RAST.CDS.2225 or EA_S1_assembly.RAST.CDS.2225_mRNA or EA_S1_assembly.RAST.CDS.3128 or EA_S1_assembly.RAST.CDS.3128_mRNA or EA_S1_assembly.RAST.CDS.3989 or EA_S1_assembly.RAST.CDS.3989_mRNA or EA_S1_assembly.RAST.CDS.452.
- H2O + NADP + Acetaldehyde => NADPH + Acetate + 2 H+ in the cytosol. Acetaldehyde:NADP+ oxidoreductase (EC 1.2.1.3, 1.2.1.4, 1.2.1.5), encoded by EA_S1_assembly.RAST.CDS.2701 or EA_S1_assembly.RAST.CDS.2701_mRNA.
- 2-Phospho-D-glycerate <=> H2O + Phosphoenolpyruvate in the cytosol. 2 phospho D glycerate hydro lyase phosphoenolpyruvate forming (EC 4.2.1.11), encoded by EA_S1_assembly.RAST.CDS.1143 or EA_S1_assembly.RAST.CDS.1143_mRNA.
- NAD + Phosphate + Glyceraldehyde3-phosphate <=> NADH + H+ + 1,3-Bisphospho-D-glycerate in the cytosol. D-Glyceraldehyde-3-phosphate:NAD+ oxidoreductase(phosphorylating) (EC 1.2.1.12, 1.2.1.59), encoded by EA_S1_assembly.RAST.CDS.186 or EA_S1_assembly.RAST.CDS.186_mRNA or EA_S1_assembly.RAST.CDS.3954 or EA_S1_assembly.RAST.CDS.3954_mRNA.
- ATP + 3-Phosphoglycerate <=> ADP + 1,3-Bisphospho-D-glycerate in the cytosol. ATP:3-phospho-D-glycerate 1-phosphotransferase (EC 2.7.2.3), encoded by EA_S1_assembly.RAST.CDS.2291 or EA_S1_assembly.RAST.CDS.2291_mRNA.
- Glyceraldehyde3-phosphate <=> Glycerone-phosphate in the cytosol. D glyceraldehyde 3 phosphate aldose ketose isomerase (EC 5.3.1.1), encoded by EA_S1_assembly.RAST.CDS.4330 or EA_S1_assembly.RAST.CDS.4330_mRNA.
- 2-Phospho-D-glycerate <=> 3-Phosphoglycerate in the cytosol. 2-Phospho-D-glycerate 2,3-phosphomutase (EC 5.4.2.1, 5.4.2.11, 5.4.2.12), encoded by (EA_S1_assembly.RAST.CDS.1295 or EA_S1_assembly.RAST.CDS.1295_mRNA or EA_S1_assembly.RAST.CDS.4457 or EA_S1_assembly.RAST.CDS.4457_mRNA) or (EA_S1_assembly.RAST.CDS.1295 or EA_S1_assembly.RAST.CDS.4457) or (EA_S1_assembly.RAST.CDS.4318 or EA_S1_assembly.RAST.CDS.4318_mRNA).
- D-glucose-6-phosphate => Glucose-1-phosphate in the cytosol. alpha-D-Glucose 1-phosphate 1,6-phosphomutase (EC 5.4.2.2, 5.4.2.5), encoded by EA_S1_assembly.RAST.CDS.3209 or EA_S1_assembly.RAST.CDS.3209_mRNA.
- D-Glucose <=> beta-D-Glucose in the cytosol. D glucose 1 epimerase (EC 5.1.3.3), encoded by EA_S1_assembly.RAST.CDS.4455 or EA_S1_assembly.RAST.CDS.4455_mRNA.
- ATP + ALPHA-D-GLUCOSE <=> ADP + H+ + 6-O-phosphonato-alpha-D-glucopyranose in the cytosol. ATP:alpha-D-glucose 6-phosphotransferase (EC 2.7.1.1, 2.7.1.2), encoded by EA_S1_assembly.RAST.CDS.986 or EA_S1_assembly.RAST.CDS.986_mRNA.
- 6-O-phosphonato-alpha-D-glucopyranose => Glucose-1-phosphate in the cytosol. phosphoglucose mutase (EC 5.4.2.2), encoded by EA_S1_assembly.RAST.CDS.3209 or EA_S1_assembly.RAST.CDS.3209_mRNA.

Genes: EA_S1_assembly.RAST.CDS.3520, EA_S1_assembly.RAST.CDS.3520_mRNA, EA_S1_assembly.RAST.CDS.1199, EA_S1_assembly.RAST.CDS.1199_mRNA, EA_S1_assembly.RAST.CDS.992, EA_S1_assembly.RAST.CDS.224, EA_S1_assembly.RAST.CDS.224_mRNA, EA_S1_assembly.RAST.CDS.512, EA_S1_assembly.RAST.CDS.512_mRNA, EA_S1_assembly.RAST.CDS.186, EA_S1_assembly.RAST.CDS.186_mRNA, EA_S1_assembly.RAST.CDS.3954, EA_S1_assembly.RAST.CDS.3954_mRNA, EA_S1_assembly.RAST.CDS.2105, EA_S1_assembly.RAST.CDS.2105_mRNA, EA_S1_assembly.RAST.CDS.2996, EA_S1_assembly.RAST.CDS.2996_mRNA, EA_S1_assembly.RAST.CDS.3345, EA_S1_assembly.RAST.CDS.3345_mRNA, EA_S1_assembly.RAST.CDS.4041, EA_S1_assembly.RAST.CDS.4041_mRNA, EA_S1_assembly.RAST.CDS.2713, EA_S1_assembly.RAST.CDS.2713_mRNA, EA_S1_assembly.RAST.CDS.3908, EA_S1_assembly.RAST.CDS.3908_mRNA, EA_S1_assembly.RAST.CDS.4330, EA_S1_assembly.RAST.CDS.4330_mRNA, EA_S1_assembly.RAST.CDS.1198, EA_S1_assembly.RAST.CDS.1198_mRNA, EA_S1_assembly.RAST.CDS.2291, EA_S1_assembly.RAST.CDS.2291_mRNA, EA_S1_assembly.RAST.CDS.1295, EA_S1_assembly.RAST.CDS.1295_mRNA, EA_S1_assembly.RAST.CDS.4457, EA_S1_assembly.RAST.CDS.4457_mRNA, EA_S1_assembly.RAST.CDS.4318, EA_S1_assembly.RAST.CDS.4318_mRNA, EA_S1_assembly.RAST.CDS.1830, EA_S1_assembly.RAST.CDS.1830_mRNA, EA_S1_assembly.RAST.CDS.1969, EA_S1_assembly.RAST.CDS.1969_mRNA, EA_S1_assembly.RAST.CDS.2225, EA_S1_assembly.RAST.CDS.2225_mRNA, EA_S1_assembly.RAST.CDS.3128, EA_S1_assembly.RAST.CDS.3128_mRNA, EA_S1_assembly.RAST.CDS.3989, EA_S1_assembly.RAST.CDS.3989_mRNA, EA_S1_assembly.RAST.CDS.452, EA_S1_assembly.RAST.CDS.1824, EA_S1_assembly.RAST.CDS.1824_mRNA, EA_S1_assembly.RAST.CDS.1234, EA_S1_assembly.RAST.CDS.1234_mRNA, EA_S1_assembly.RAST.CDS.4246, EA_S1_assembly.RAST.CDS.4246_mRNA, EA_S1_assembly.RAST.CDS.1235, EA_S1_assembly.RAST.CDS.1235_mRNA, EA_S1_assembly.RAST.CDS.4247, EA_S1_assembly.RAST.CDS.4247_mRNA, EA_S1_assembly.RAST.CDS.1143, EA_S1_assembly.RAST.CDS.1143_mRNA, EA_S1_assembly.RAST.CDS.4514, EA_S1_assembly.RAST.CDS.4514_mRNA, EA_S1_assembly.RAST.CDS.3209, EA_S1_assembly.RAST.CDS.3209_mRNA, EA_S1_assembly.RAST.CDS.2701, EA_S1_assembly.RAST.CDS.2701_mRNA, EA_S1_assembly.RAST.CDS.4455, EA_S1_assembly.RAST.CDS.4455_mRNA, EA_S1_assembly.RAST.CDS.986, EA_S1_assembly.RAST.CDS.986_mRNA